One subsystem of Model Exported from COBRA Toolbox (emilpaulitz/PCM), a genome-scale metabolic model of an organism or community that the file does not name: 8 reactions and 7 genes.

1. Isocitrate:NADP+ oxidoreductase (decarboxylating), EC 1.1.1.42
   NADP+ + Isocitrate <=> NADPH + CO2, carbon dioxide + alpha-Ketoglutarate, 2-Oxoglutarate  (chloroplast)

2. glutathione:NADP+ oxidoreductase, EC 1.8.1.7
   NADPH + H+, proton + Glutathione disulfide => NADP+ + 2 Glutathione  (chloroplast)
   Genes: ATBay_0_3G50470

3. glutathione:hydrogen-peroxide oxidoreductase, EC 1.11.1.9
   Hydrogen peroxide + 2 Glutathione => 2 H2O, water + Glutathione disulfide  (chloroplast)
   Genes: At4g31870
   Note: Imported from aragem model, gpr from Uniprot

4. L-cysteinylglycine dipeptidase, EC 3.4.11.1, 3.4.11.2, 3.4.11.23, 3.4.13.-
   H2O, water + Cys-Gly => Glycine + Cysteine  (chloroplast)
   Genes: At4g30910 or At4g30920
   Note: Imported from aragem model, gpr from Uniprot

5. gamma-L-glutamyl-L-cysteine:glycine ligase (ADP-forming), EC 6.3.2.3
   Adenosine 5-triphosphate + Glycine + gamma-L-Glutamyl-L-cysteine => Adenosine 5-diphosphate + Orthophosphate + Glutathione + 2 H+, proton  (chloroplast)
   Genes: At5g27380
   Note: Imported from aragem model, gpr from Uniprot

6. glutathione:dehydroascorbate oxidoreductase, EC 1.8.5.1
   2 Glutathione + Dehydroascorbate => Ascorbate + Glutathione disulfide  (chloroplast)
   Genes: At5g16710
   Note: Imported from aragem model, gpr from Uniprot

7. glutathione gamma-glutamylaminopeptidase, EC 3.4.19.13
   H2O, water + Glutathione => Glutamate + Cys-Gly  (chloroplast)
   Note: Evidence and GPR from Uniprot or BRENDA

8. L-glutamate:L-cysteine gamma-ligase (ADP-forming), EC 6.3.2.2
   Adenosine 5-triphosphate + Glutamate + Cysteine => Adenosine 5-diphosphate + Orthophosphate + gamma-L-Glutamyl-L-cysteine  (chloroplast)
   Genes: ATBay_0_4G30060

Subsystem: Glutathione metabolism